# Cardiolipin Biosynthesis CL(i-13:0/i-20:0/a-15:0/i-15:0) (SMP0059547, PW060486)

Organism: Homo sapiens
Category: Disease

## Summary
Cardiolipin (CL) is an important component of the inner mitochondrial membrane where it constitutes about 20% of the total lipid composition. It is essential for the optimal function of numerous enzymes that are involved in mitochondrial energy metabolism. (Wikipedia) Cardiolipin biosynthesis occurs mainly in the mitochondria, but there also exists an alternative synthesis route for CDP-diacylglycerol that takes place in the endoplasmic reticulum. This second route may supplement this pathway. All membrane-localized enzymes are coloured dark green in the image. First, dihydroxyacetone phosphate (or glycerone phosphate) from glycolysis is used by the cytosolic enzyme glycerol-3-phosphate dehydrogenase [NAD(+)] to synthesize sn-glycerol 3-phosphate. Second, the mitochondrial outer membrane enzyme glycerol-3-phosphate acyltransferase esterifies an acyl-group to the sn-1 position of sn-glycerol 3-phosphate to form 1-acyl-sn-glycerol 3-phosphate (lysophosphatidic acid or LPA). Third, the enzyme 1-acyl-sn-glycerol-3-phosphate acyltransferase converts LPA into phosphatidic acid (PA or 1,2-diacyl-sn-glycerol 3-phosphate) by esterifying an acyl-group to the sn-2 position of the glycerol backbone. PA is then transferred to the inner mitochondrial membrane to continue cardiolipin synthesis. Fourth, magnesium-dependent phosphatidate cytidylyltransferase catalyzes the conversion of PA into CDP-diacylglycerol. Fifth, CDP-diacylglycerol--glycerol-3-phosphate 3-phosphatidyltransferase synthesizes phosphatidylglycerophosphate (PGP). Sixth, phosphatidylglycerophosphatase and protein-tyrosine phosphatase dephosphorylates PGP to form phosphatidylglycerol (PG). Last, cardiolipin synthase catalyzes the synthesis of cardiolipin by transferring a phosphatidyl group from a second CDP-diacylglycerol to PG. It requires a divalent metal cation cofactor. Newly synthesized cardiolipins undergo remodeling, a process carried out by the enzyme tafazzin. A mutated tafazzin gene disrupts this post-synthetic remodeling and causes Barth syndrome (BTHS), an X-linked human disease (PMID: 16973164). BTHS patients seem to lack acyl specificity and consequently, many potential cardiolipin species can exist (PMID: 16226238).

## Steps
1. NADH + Dihydroxyacetone phosphate + Hydrogen Ion => NAD + Glycerol 3-phosphate; catalyst: Glycerol-3-phosphate dehydrogenase [NAD(+)], cytoplasmic (GPD1)
2. Isotridecanoyl-CoA + Glycerol 3-phosphate => Coenzyme A + LPA(i-13:0/0:0); catalyst: Glycerol-3-phosphate acyltransferase 1, mitochondrial (GPAM)
3. LPA(i-13:0/0:0) + Isoeicosanoyl-CoA => Coenzyme A + PA(i-13:0/i-20:0); catalyst: 1-acyl-sn-glycerol-3-phosphate acyltransferase epsilon (AGPAT5)
4. Cytidine triphosphate + PA(i-13:0/i-20:0) => CDP-DG(i-13:0/i-20:0) + Pyrophosphate; catalyst: Phosphatidate cytidylyltransferase 2 (CDS2); EC 2.7.7.41
5. CDP-DG(i-13:0/i-20:0) + Glycerol 3-phosphate => Cytidine monophosphate + PGP(i-13:0/i-20:0); catalyst: CDP-diacylglycerol--glycerol-3-phosphate 3-phosphatidyltransferase, mitochondrial (PGS1); EC 2.7.8.5
6. Water + PGP(i-13:0/i-20:0) => PG(i-13:0/i-20:0) + Phosphate; catalyst: Phosphatidylglycerophosphatase and protein-tyrosine phosphatase 1 (PTPMT1)
7. PG(i-13:0/i-20:0) + CDP-DG(a-15:0/i-15:0) => Cytidine monophosphate + CL(i-13:0/i-20:0/a-15:0/i-15:0); catalyst: Cardiolipin synthase (CRLS1)

## Linked pathways
Glycolysis via Dihydroxyacetone phosphate

## Proteins
Phosphatidate cytidylyltransferase 2 (CDS2, O95674); Cardiolipin synthase (CRLS1, Q9UJA2); CDP-diacylglycerol--glycerol-3-phosphate 3-phosphatidyltransferase, mitochondrial (PGS1, Q32NB8); Glycerol-3-phosphate acyltransferase 1, mitochondrial (GPAM, Q9HCL2); Glycerol-3-phosphate dehydrogenase [NAD(+)], cytoplasmic (GPD1, P21695); Phosphatidylglycerophosphatase and protein-tyrosine phosphatase 1 (PTPMT1, Q8WUK0); 1-acyl-sn-glycerol-3-phosphate acyltransferase epsilon (AGPAT5, Q9NUQ2)

## Metabolites
CDP-DG(a-15:0/i-15:0); CDP-DG(i-13:0/i-20:0); CL(i-13:0/i-20:0/a-15:0/i-15:0); Coenzyme A; Cytidine monophosphate; Cytidine triphosphate; Dihydroxyacetone phosphate; Glycerol 3-phosphate; Hydrogen Ion; Isoeicosanoyl-CoA; Isotridecanoyl-CoA; LPA(i-13:0/0:0); NAD; NADH; PA(i-13:0/i-20:0); PG(i-13:0/i-20:0); PGP(i-13:0/i-20:0); Phosphate; Pyrophosphate; Water

## References
PMID 16678169, PMID 21173190, PMID 22409430, PMID 18238778, PMID 16460752, PMID 24549054, PMID 7772607, PMID 14702039, PMID 17974005